One subsystem of Path2Models BMID000000141858, a genome-scale metabolic model of Bifidobacterium animalis subsp. lactis CNCM I-2494: 10 reactions and 3 genes.
The model assigns no subsystems; reactions are grouped by the KEGG pathway of their KEGG reaction, so a group may be only a fragment of its pathway. Arrows are two-way because the pipeline did not curate directions.

1. L-Isoleucine:oxygen oxidoreductase (deaminating), EC 1.4.3.2
   H2O + L-isoleucine zwitterion + dioxygen <=> NH4(+) + hydrogen peroxide + (S)-3-methyl-2-oxovalerate  (intracellular)
   Genes: BALAC2494_00183

2. L-Isoleucine:2-oxoglutarate aminotransferase, EC 2.6.1.42, 2.6.1.67
   2-oxoglutarate + L-isoleucine zwitterion <=> (S)-3-methyl-2-oxovalerate + L-glutamate  (intracellular)
   Genes: BALAC2494_00183

3. R07603, EC 1.2.4.4
   2 H(+) + (S)-3-methyl-2-oxovalerate + Thiamine diphosphate <=> CO(2) + 2-Methyl-1-hydroxybutyl-TPP  (intracellular)
   Genes: BALAC2494_00423

4. R07604, EC 1.2.4.4
   H(+) + [Dihydrolipoyllysine-residue (2-methylpropanoyl)transferase] S-(2-methylbutanoyl)dihydrolipoyllysine + Thiamine diphosphate <=> 2-Methyl-1-hydroxybutyl-TPP + Enzyme N6-(lipoyl)lysine  (intracellular)
   Genes: BALAC2494_00423

5. enzyme N6-(dihydrolipoyl)lysine:NAD+ oxidoreductase, EC 1.8.1.4
   H(+) + NADH(2-) + Enzyme N6-(lipoyl)lysine <=> dihydrolipoylprotein + NAD(+)  (intracellular)
   Genes: BALAC2494_00423

6. (S)-2-methylbutanoyl-CoA:enzyme N6-(dihydrolipoyl)lysine S-(2-methylbutanoyl)transferase, EC 2.3.1.168
   dihydrolipoylprotein + 2-methylbutanoyl-CoA <=> CoA + [Dihydrolipoyllysine-residue (2-methylpropanoyl)transferase] S-(2-methylbutanoyl)dihydrolipoyllysine  (intracellular)
   Genes: BALAC2494_00423

7. L-leucine:NAD+ oxidoreductase (deaminating), EC 1.4.1.9
   H(+) + NADH(2-) + NH4(+) + 4-methyl-2-oxopentanoate <=> L-leucine zwitterion + H2O + NAD(+)  (intracellular)
   Genes: BALAC2494_00183

8. L-Leucine:2-oxoglutarate aminotransferase, EC 2.6.1.42, 2.6.1.6, 2.6.1.67
   4-methyl-2-oxopentanoate + L-glutamate <=> L-leucine zwitterion + 2-oxoglutarate  (intracellular)
   Genes: BALAC2494_00183

9. L-Valine:2-oxoglutarate aminotransferase, EC 2.6.1.42, 2.6.1.6
   3-methyl-2-oxobutanoate + L-glutamate <=> L-valine zwitterion + 2-oxoglutarate  (intracellular)
   Genes: BALAC2494_00183 or BALAC2494_00283

10. L-Valine:NAD+ oxidoreductase(deaminating), EC 1.4.1.23, 1.4.1.9
   H(+) + NADH(2-) + NH4(+) + 3-methyl-2-oxobutanoate <=> L-valine zwitterion + H2O + NAD(+)  (intracellular)
   Genes: BALAC2494_00183 or BALAC2494_00283

Genes: BALAC2494_00423, BALAC2494_00183, BALAC2494_00283

Subsystem: Valine, leucine and isoleucine degradation